EMBL GEMs Staphylococcus vitulinus F1028: Nitrogen metabolism
Organism: Staphylococcus vitulinus F1028
3 reactions and 1 gene.
The model file names no subsystems; reactions are grouped by the subsystem or pathway that their identifiers have in BiGG, VMH, KEGG or MetaCyc, so a group may be only a fragment of its pathway.

reaction | equation | compartment | EC | gene rule | PMID
Nitric oxide dioxygenase | Nicotinamide adenine dinucleotide - reduced + 2 Nitric oxide + 2 O2 → H+ + Nicotinamide adenine dinucleotide + 2 Nitrate | cytosol | 1.14.12.17 | WP_016911260.1 | -
Nitric oxide dioxygenase | Nicotinamide adenine dinucleotide phosphate - reduced + 2 Nitric oxide + 2 O2 → H+ + Nicotinamide adenine dinucleotide phosphate + 2 Nitrate | cytosol | 1.14.12.17 | WP_016911260.1 | -
Nitrite Reductase (Menaquinole-8, periplasm) | 3 Menaquinol 8 [cytosol] + 2 H+ [periplasm] + Nitrite [periplasm] → 3 Menaquinone 8 [cytosol] + 2 H2O [periplasm] + Ammonium [periplasm] | several | - | - | -